A KEGG organism pathway
Organism: Aeromicrobium erythreum (Prokaryotes > Bacteria > Actinomycetota > Aeromicrobium) (part 2 of 2)
The steps and any description are KEGG's general ones. This genome's genes are matched to them by orthology.

[Reaction sequence 12]
Step 9: FMN => FAD. ATP + FMN <=> Diphosphate + FAD (R00161, EC 2.7.7.2). Catalysed by riboflavin kinase / FMN adenylyltransferase: AERYTH_07655.

[Reaction sequence 13 (genes listed for only part of it)]
Step 1: Chorismate <=> Isochorismate (R01717, EC 5.4.4.2). Catalysed by menaquinone-specific isochorismate synthase: AERYTH_03245.
Step 2: Isochorismate => 2-Succinyl-5-enolpyruvyl-6-hydroxy-3-cyclohexene-1-carboxylate. Isochorismate + 2-Oxoglutarate <=> 2-Succinyl-5-enolpyruvyl-6-hydroxy-3-cyclohexene-1-carboxylate + CO2 (R08165, EC 2.2.1.9). Catalysed by 2-succinyl-5-enolpyruvyl-6-hydroxy-3-cyclohexene-1-carboxylate synthase: AERYTH_03230.
Step 3: 2-Succinyl-5-enolpyruvyl-6-hydroxy-3-cyclohexene-1-carboxylate => (1R,6R)-6-Hydroxy-2-succinylcyclohexa-2,4-diene-1-carboxylate. Reaction R08166. No gene is listed for this step.
Step 4: (1R,6R)-6-Hydroxy-2-succinylcyclohexa-2,4-diene-1-carboxylate => 2-Succinylbenzoate. 2-Succinylbenzoate + H2O <=> (1R,6R)-6-Hydroxy-2-succinylcyclohexa-2,4-diene-1-carboxylate (R04031, EC 4.2.1.113). Catalysed by o-succinylbenzoate synthase: AERYTH_03225.
Step 5: 2-Succinylbenzoate => 2-Succinylbenzoyl-CoA. ATP + 2-Succinylbenzoate + CoA <=> AMP + Diphosphate + 2-Succinylbenzoyl-CoA (R04030, EC 6.2.1.26). Catalysed by o-succinylbenzoate---CoA ligase: AERYTH_03215.
Step 6: 2-Succinylbenzoyl-CoA => 1,4-Dihydroxy-2-naphthoyl-CoA. 2-Succinylbenzoyl-CoA <=> 1,4-Dihydroxy-2-naphthoyl-CoA + H2O (R07263, EC 4.1.3.36). Catalysed by naphthoate synthase: AERYTH_15410.
Step 7: 1,4-Dihydroxy-2-naphthoyl-CoA => 1,4-Dihydroxy-2-naphthoate. 1,4-Dihydroxy-2-naphthoyl-CoA + H2O <=> 1,4-Dihydroxy-2-naphthoate + CoA (R07262, EC 3.1.2.28). Catalysed by 1,4-dihydroxy-2-naphthoyl-CoA hydrolase: AERYTH_16865.
Step 8: 1,4-Dihydroxy-2-naphthoate + all-trans-Polyprenyl diphosphate => Demethylmenaquinol. all-trans-Polyprenyl diphosphate + 1,4-Dihydroxy-2-naphthoate <=> Demethylmenaquinol + Diphosphate + CO2 (R10757, EC 2.5.1.74). Catalysed by 1,4-dihydroxy-2-naphthoate polyprenyltransferase: AERYTH_03205.
Step 9: Demethylmenaquinol => Menaquinol. Demethylmenaquinol + S-Adenosyl-L-methionine <=> Menaquinol + S-Adenosyl-L-homocysteine (R09736, EC 2.1.1.163). Catalysed by demethylmenaquinone methyltransferase / 2-methoxy-6-polyprenyl-1,4-benzoquinol methylase: AERYTH_03250.

[Reaction sequence 14]
Step 1: L-Glutamine => Carbamoyl phosphate. 2 ATP + L-Glutamine + HCO3- + H2O <=> 2 ADP + Orthophosphate + L-Glutamate + Carbamoyl phosphate (R00575, EC 6.3.5.5). Catalysed by carbamoyl-phosphate synthase large subunit: carB (AERYTH_09640); carbamoyl-phosphate synthase small subunit: AERYTH_09645.
Step 2: Carbamoyl phosphate => N-Carbamoyl-L-aspartate. Carbamoyl phosphate + L-Aspartate <=> Orthophosphate + N-Carbamoyl-L-aspartate (R01397, EC 2.1.3.2). Catalysed by aspartate carbamoyltransferase catalytic subunit: AERYTH_09655.
Step 3: N-Carbamoyl-L-aspartate => (S)-Dihydroorotate. (S)-Dihydroorotate + H2O <=> N-Carbamoyl-L-aspartate (R01993, EC 3.5.2.3). Catalysed by dihydroorotase: AERYTH_09650.
Step 4: (S)-Dihydroorotate => Orotate. (S)-Dihydroorotate + Quinone <=> Orotate + Hydroquinone (R01868, EC 1.3.5.2). Catalysed by dihydroorotate dehydrogenase: AERYTH_03475.
Step 5: Orotate + 5-Phospho-alpha-D-ribose 1-diphosphate => Orotidine 5'-phosphate. Orotidine 5'-phosphate + Diphosphate <=> Orotate + 5-Phospho-alpha-D-ribose 1-diphosphate (R01870, EC 2.4.2.10). Catalysed by orotate phosphoribosyltransferase: pyrE (AERYTH_13740).
Step 6: Orotidine 5'-phosphate => UMP. Orotidine 5'-phosphate <=> UMP + CO2 (R00965, EC 4.1.1.23). Catalysed by orotidine-5'-phosphate decarboxylase: AERYTH_09635.

[Reaction sequence 15 (genes listed for only part of it)]
Step 1: L-Tryptophan => L-Formylkynurenine. L-Tryptophan + Oxygen <=> L-Formylkynurenine (R00678, EC 1.13.11.11). Catalysed by tryptophan 2,3-dioxygenase: AERYTH_02360.
Step 2: L-Formylkynurenine => L-Kynurenine. Reaction R01959. No gene is listed for this step.
Step 3: L-Kynurenine => 3-Hydroxy-L-kynurenine. Reaction R01960. No gene is listed for this step.
Step 4: 3-Hydroxy-L-kynurenine => 3-Hydroxyanthranilate. 3-Hydroxy-L-kynurenine + H2O <=> 3-Hydroxyanthranilate + L-Alanine (R02668, EC 3.7.1.3). Catalysed by kynureninase: AERYTH_07670.
Step 5: 3-Hydroxyanthranilate => 2-Amino-3-carboxymuconate semialdehyde. Reaction R02665. No gene is listed for this step.
Step 6: 2-Amino-3-carboxymuconate semialdehyde => Quinolinate. Quinolinate + H2O <=> 2-Amino-3-carboxymuconate semialdehyde (R04293). Non-enzymatic.
Step 7: Quinolinate => Nicotinate D-ribonucleotide. Reaction R03348 (AERYTH_06950), as in step 3 of reaction sequence 6.
Step 8: Nicotinate D-ribonucleotide => Deamino-NAD+. Reaction R03005 (AERYTH_11960), as in step 4 of reaction sequence 6.
Step 9: Deamino-NAD+ => NAD+. Reaction R00257 (AERYTH_11075), as in step 5 of reaction sequence 6.

[Reaction sequence 16 (genes listed for only part of it)]
Step 1: L-Valine <=> 3-Methyl-2-oxobutanoic acid. L-Valine + 2-Oxoglutarate <=> 3-Methyl-2-oxobutanoic acid + L-Glutamate (R01214, EC 2.6.1.42). Catalysed by branched-chain amino acid aminotransferase: AERYTH_07095, AERYTH_09985.
Step 2: 3-Methyl-2-oxobutanoic acid => 2-Dehydropantoate. 5,10-Methylenetetrahydrofolate + 3-Methyl-2-oxobutanoic acid + H2O <=> Tetrahydrofolate + 2-Dehydropantoate (R01226, EC 2.1.2.11). Catalysed by 3-methyl-2-oxobutanoate hydroxymethyltransferase: AERYTH_11080.
Step 3: 2-Dehydropantoate => (R)-Pantoate. Reaction R02472. No gene is listed for this step.
Step 4: New starting compound: L-Aspartate => beta-Alanine. L-Aspartate <=> beta-Alanine + CO2 (R00489, EC 4.1.1.11). Catalysed by aspartate 1-decarboxylase: AERYTH_02895.
Step 5: (R)-Pantoate + beta-Alanine => Pantothenate. ATP + (R)-Pantoate + beta-Alanine <=> AMP + Diphosphate + Pantothenate (R02473, EC 6.3.2.1). Catalysed by pantoate--beta-alanine ligase: AERYTH_02890.

[Reaction sequence 17 (genes listed for only part of it)]
Step 1: Pimeloyl-[acyl-carrier protein] => 8-Amino-7-oxononanoate. Pimeloyl-[acyl-carrier protein] + L-Alanine <=> 8-Amino-7-oxononanoate + Acyl-carrier protein + CO2 (R10124, EC 2.3.1.47). Catalysed by 8-amino-7-oxononanoate synthase: AERYTH_01925.
Step 2: New starting compound: Pimeloyl-CoA => 8-Amino-7-oxononanoate. Pimeloyl-CoA + L-Alanine <=> 8-Amino-7-oxononanoate + CoA + CO2 (R03210, EC 2.3.1.47). Catalysed by 8-amino-7-oxononanoate synthase: AERYTH_01925.
Step 3: 8-Amino-7-oxononanoate => 7,8-Diaminononanoate. S-Adenosyl-L-methionine + 8-Amino-7-oxononanoate <=> S-Adenosyl-4-methylthio-2-oxobutanoate + 7,8-Diaminononanoate (R03231, EC 2.6.1.62). Catalysed by adenosylmethionine---8-amino-7-oxononanoate aminotransferase: AERYTH_01930.
Step 4: 7,8-Diaminononanoate => Dethiobiotin. Reaction R03182. No gene is listed for this step.
Step 5: Dethiobiotin => Biotin. Dethiobiotin + Sulfur donor + 2 S-Adenosyl-L-methionine + 2 e- + 2 H+ <=> Biotin + 2 L-Methionine + 2 5'-Deoxyadenosine (R01078, EC 2.8.1.6). Catalysed by biotin synthase: AERYTH_01935.

[Reaction sequence 18 (genes listed for only part of it)]
Step 1: GTP => (8S)-3',8-Cyclo-7,8-dihydroguanosine 5'-triphosphate. GTP + S-Adenosyl-L-methionine + Reduced acceptor <=> (8S)-3',8-Cyclo-7,8-dihydroguanosine 5'-triphosphate + 5'-Deoxyadenosine + L-Methionine + Acceptor (R09394, EC 4.1.99.22). Catalysed by GTP 3',8-cyclase: AERYTH_09275.
Step 2: (8S)-3',8-Cyclo-7,8-dihydroguanosine 5'-triphosphate => Precursor Z. (8S)-3',8-Cyclo-7,8-dihydroguanosine 5'-triphosphate + H2O <=> Precursor Z + Diphosphate (R11372, EC 4.6.1.17). Catalysed by cyclic pyranopterin monophosphate synthase: AERYTH_12415.
Step 3: Precursor Z => Molybdopterin. Precursor Z + 2 Thiocarboxy-[sulfur-carrier protein] <=> Molybdopterin + 2 Sulfur-carrier protein (R09395, EC 2.8.1.12). Catalysed by molybdopterin synthase catalytic subunit: AERYTH_05960.
Step 4: Molybdopterin => Adenylated molybdopterin. Reaction R09726. No gene is listed for this step.
Step 5: Adenylated molybdopterin => Molybdoenzyme molybdenum cofactor. Adenylated molybdopterin + Molybdate <=> Molybdoenzyme molybdenum cofactor + AMP + H2O (R09735, EC 2.10.1.1). Catalysed by molybdopterin molybdotransferase: AERYTH_12420.

[Reaction sequence 19 (genes listed for only part of it)]
Step 1: Tetrahydrofolate => 5,10-Methylenetetrahydrofolate. 5,10-Methylenetetrahydrofolate + Glycine + H2O <=> Tetrahydrofolate + L-Serine (R00945, EC 2.1.2.1). Catalysed by glycine hydroxymethyltransferase: AERYTH_00220.
Step 2: 5,10-Methylenetetrahydrofolate <=> 5,10-Methenyltetrahydrofolate. 5,10-Methylenetetrahydrofolate + NADP+ <=> 5,10-Methenyltetrahydrofolate + NADPH (R01220, EC 1.5.1.5). Catalysed by methylenetetrahydrofolate dehydrogenase (NADP+) / methenyltetrahydrofolate cyclohydrolase: AERYTH_03915.
Step 3: 5,10-Methenyltetrahydrofolate <=> 10-Formyltetrahydrofolate. 5,10-Methenyltetrahydrofolate + H2O <=> 10-Formyltetrahydrofolate + H+ (R01655, EC 3.5.4.9). Catalysed by methylenetetrahydrofolate dehydrogenase (NADP+) / methenyltetrahydrofolate cyclohydrolase: AERYTH_03915.
Step 4: 10-Formyltetrahydrofolate => Tetrahydrofolate. Reaction R00943. No gene is listed for this step.

[Reaction sequence 20 (genes listed for only part of it)]
Step 1: Glycine + NAD+ => ADP-5-ethyl-4-methylthiazole-2-carboxylate. Reaction R12026. No gene is listed for this step.
Step 2: ADP-5-ethyl-4-methylthiazole-2-carboxylate => 2-(2-Carboxy-4-methylthiazol-5-yl)ethyl phosphate. Reaction R10711. No gene is listed for this step.
Step 3: New starting compound: Aminoimidazole ribotide => 4-Amino-2-methyl-5-(phosphooxymethyl)pyrimidine. Reaction R03472. No gene is listed for this step.
Step 4: 4-Amino-2-methyl-5-(phosphooxymethyl)pyrimidine => 4-Amino-5-hydroxymethyl-2-methylpyrimidine diphosphate. ATP + 4-Amino-2-methyl-5-(phosphooxymethyl)pyrimidine <=> ADP + 4-Amino-5-hydroxymethyl-2-methylpyrimidine diphosphate (R04509, EC 2.7.4.7). Catalysed by hydroxymethylpyrimidine/phosphomethylpyrimidine kinase: AERYTH_07065.
Step 5: 4-Amino-5-hydroxymethyl-2-methylpyrimidine diphosphate + 2-(2-Carboxy-4-methylthiazol-5-yl)ethyl phosphate => Thiamin monophosphate. 4-Amino-5-hydroxymethyl-2-methylpyrimidine diphosphate + 2-(2-Carboxy-4-methylthiazol-5-yl)ethyl phosphate <=> Thiamin monophosphate + Diphosphate + CO2 (R10712, EC 2.5.1.3). Catalysed by thiamine-phosphate pyrophosphorylase: AERYTH_07060.
Step 6: Thiamin monophosphate => Thiamin diphosphate. ATP + Thiamin monophosphate <=> ADP + Thiamin diphosphate (R00617, EC 2.7.4.16). Catalysed by thiamine-monophosphate kinase: AERYTH_11320.

[Further reactions]
Cobalt-sirohydrochlorin => Cobalt-factor III. Cobalt-sirohydrochlorin + S-Adenosyl-L-methionine <=> Cobalt-factor III + S-Adenosyl-L-homocysteine (R05808, EC 2.1.1.151). Catalysed by precorrin-2 C20-methyltransferase / precorrin-3B C17-methyltransferase: AERYTH_14655.
Cobalt-precorrin 4 => Cobalt-precorrin 5A. Cobalt-precorrin 4 + S-Adenosyl-L-methionine <=> Cobalt-precorrin 5A + S-Adenosyl-L-homocysteine (R05810, EC 2.1.1.271). Catalysed by precorrin-4/cobalt-precorrin-4 C11-methyltransferase: AERYTH_14640.
Cobalt-precorrin 6 => Cobalt-dihydro-precorrin 6. Cobalt-precorrin 6 + NADH + H+ <=> Cobalt-dihydro-precorrin 6 + NAD+ (R05812, EC 1.3.1.106). Catalysed by precorrin-6A/cobalt-precorrin-6A reductase: AERYTH_14595.
Cobalt-dihydro-precorrin 6 => Cobalt-precorrin 7. Cobalt-dihydro-precorrin 6 + S-Adenosyl-L-methionine <=> Cobalt-precorrin 7 + S-Adenosyl-L-homocysteine + CO2 (R07774, EC 2.1.1.196). Catalysed by precorrin-6B C5,15-methyltransferase / cobalt-precorrin-6B C5,C15-methyltransferase: AERYTH_14635.
Cobalt-precorrin 7 => Cobalt-precorrin 8. Cobalt-precorrin 7 + S-Adenosyl-L-methionine <=> Cobalt-precorrin 8 + S-Adenosyl-L-homocysteine (R07775, EC 2.1.1.289). Catalysed by precorrin-6B C5,15-methyltransferase / cobalt-precorrin-6B C5,C15-methyltransferase: AERYTH_14635.
Cobalt-precorrin 8 <=> Cobyrinate (R05814, EC 5.4.99.60). Catalysed by precorrin-8X/cobalt-precorrin-8 methylmutase: cobH.
Cobyrinate => Cob(II)yrinate a,c diamide. Cobyrinate + 2 L-Glutamine + 2 ATP + 2 H2O <=> Cob(II)yrinate a,c diamide + 2 L-Glutamate + 2 ADP + 2 Orthophosphate (R05815, EC 6.3.5.11). Catalysed by cobyrinic acid a,c-diamide synthase: AERYTH_14620.
3-Ketoglutaryl-[acp] methyl ester => 3-Hydroxyglutaryl-[acp] methyl ester. 3-Ketoglutaryl-[acp] methyl ester + NADPH + H+ <=> 3-Hydroxyglutaryl-[acp] methyl ester + NADP+ (R10116, EC 1.1.1.100). Catalysed by 3-oxoacyl-[acyl-carrier protein] reductase: AERYTH_02650, AERYTH_04355, fabG (AERYTH_09530).
3-Ketopimeloyl-[acp] methyl ester => 3-Hydroxypimeloyl-[acp] methyl ester. 3-Ketopimeloyl-[acp] methyl ester + NADPH + H+ <=> 3-Hydroxypimeloyl-[acp] methyl ester + NADP+ (R10120, EC 1.1.1.100). Catalysed by 3-oxoacyl-[acyl-carrier protein] reductase: AERYTH_02650, AERYTH_04355, fabG.
2-Methoxy-6-all-trans-polyprenyl-1,4-benzoquinol => 5-Methoxy-2-methyl-3-(all-trans-polyprenyl)benzene-1,4-diol. S-Adenosyl-L-methionine + 2-Methoxy-6-all-trans-polyprenyl-1,4-benzoquinol <=> S-Adenosyl-L-homocysteine + 5-Methoxy-2-methyl-3-(all-trans-polyprenyl)benzene-1,4-diol (R09737, EC 2.1.1.201). Catalysed by demethylmenaquinone methyltransferase / 2-methoxy-6-polyprenyl-1,4-benzoquinol methylase: AERYTH_03250.
D-Fructose 6-phosphate => D-Mannose 6-phosphate. D-Mannose 6-phosphate <=> D-Fructose 6-phosphate (R00772, EC 5.3.1.8). Catalysed by mannose-6-phosphate isomerase: AERYTH_14225, AERYTH_16850.
GDP-mannose <=> GDP-L-galactose (R00889, EC 5.1.3.18). Catalysed by GDP-D-mannose 3', 5'-epimerase: AERYTH_14005.
D-Glucose 1-phosphate => UDP-glucose. UTP + D-Glucose 1-phosphate <=> Diphosphate + UDP-glucose (R00289, EC 2.7.7.9). Catalysed by UTP--glucose-1-phosphate uridylyltransferase: AERYTH_12425.
UDP-glucose => UDP-glucuronate. UDP-glucose + H2O + 2 NAD+ <=> UDP-glucuronate + 2 NADH + 2 H+ (R00286, EC 1.1.1.22). Catalysed by UDPglucose 6-dehydrogenase: AERYTH_15580.
2-Oxo-3-hydroxy-4-phosphobutanoate <=> O-Phospho-4-hydroxy-L-threonine. O-Phospho-4-hydroxy-L-threonine + 2-Oxoglutarate <=> 2-Oxo-3-hydroxy-4-phosphobutanoate + L-Glutamate (R05085, EC 2.6.1.52). Catalysed by phosphoserine aminotransferase: AERYTH_13220.
Pyridoxine phosphate => Pyridoxal phosphate. Pyridoxine phosphate + Oxygen <=> Hydrogen peroxide + Pyridoxal phosphate (R00278, EC 1.4.3.5). Catalysed by pyridoxamine 5'-phosphate oxidase: AERYTH_12575.
6-Amino-6-deoxyfutalosine => Futalosine. 6-Amino-6-deoxyfutalosine + H2O <=> Futalosine + Ammonia (R10695, EC 3.5.4.40). Catalysed by aminodeoxyfutalosine deaminase: AERYTH_16115.
(2R)-O-Phospho-3-sulfolactate => (2R)-3-Sulfolactate. (2R)-O-Phospho-3-sulfolactate + H2O <=> (2R)-3-Sulfolactate + Orthophosphate (R05789, EC 3.1.3.71). Catalysed by 2-phosphosulfolactate phosphatase: AERYTH_01345.
3-Aminopropanal => beta-Alanine. 3-Aminopropanal + NAD+ + H2O <=> beta-Alanine + NADH + H+ (R00904, EC 1.2.1.3). Catalysed by aldehyde dehydrogenase (NAD+): AERYTH_04115.
D-Ribose 5-phosphate + D-Glyceraldehyde 3-phosphate + L-Glutamine => Pyridoxal phosphate. D-Ribose 5-phosphate + D-Glyceraldehyde 3-phosphate + L-Glutamine <=> Pyridoxal phosphate + L-Glutamate + 3 H2O + Orthophosphate (R10089, EC 4.3.3.6). Catalysed by pyridoxal 5'-phosphate synthase pdxS subunit: AERYTH_09895; pyridoxal 5'-phosphate synthase pdxT subunit: AERYTH_09890.
Phylloquinone => Phylloquinol. Phylloquinone + NADH + H+ <=> Phylloquinol + NAD+ (R03816, EC 1.6.5.2). Catalysed by NAD(P)H dehydrogenase (quinone): AERYTH_14765, AERYTH_17005.
Heme => Heme O. Heme + H2O + trans,trans-Farnesyl diphosphate <=> Heme O + Diphosphate (R07411, EC 2.5.1.141). Catalysed by heme o synthase: AERYTH_09375.
Heme O => Heme A. Heme O + H2O + 2 Acceptor <=> Heme A + 2 Reduced acceptor (R07412, EC 1.17.99.9). Catalysed by heme a synthase: AERYTH_09365.
GTP => 7,8-Dihydroneopterin 3'-triphosphate. GTP + H2O <=> 7,8-Dihydroneopterin 3'-triphosphate + Formate (R00424, EC 3.5.4.16). Catalysed by GTP cyclohydrolase IA: AERYTH_02845.
4-Methyl-5-(2-phosphooxyethyl)thiazole + 4-Amino-5-hydroxymethyl-2-methylpyrimidine diphosphate => Thiamin monophosphate. 4-Amino-5-hydroxymethyl-2-methylpyrimidine diphosphate + 4-Methyl-5-(2-phosphooxyethyl)thiazole <=> Diphosphate + Thiamin monophosphate (R03223, EC 2.5.1.3). Catalysed by thiamine-phosphate pyrophosphorylase: AERYTH_07060.
Menaquinone => Menaquinol. Menaquinone + H+ + NADH <=> Menaquinol + NAD+ (R02964, EC 1.6.5.2). Catalysed by NAD(P)H dehydrogenase (quinone): AERYTH_14765, AERYTH_17005.
NAD+ => NADP+. ATP + NAD+ <=> ADP + NADP+ (R00104, EC 2.7.1.23). Catalysed by NAD+ kinase: ppnK (AERYTH_12350).
Dihydrofolate <=> Folate. Dihydrofolate + NAD+ <=> Folate + NADH + H+ (R02235, EC 1.5.1.3). Catalysed by dihydrofolate reductase: AERYTH_07715.
Folate => Tetrahydrofolate. Tetrahydrofolate + 2 NAD+ <=> Folate + 2 NADH + 2 H+ (R00937, EC 1.5.1.3). Catalysed by dihydrofolate reductase: AERYTH_07715.
Tetrahydrofolate <=> THF-L-glutamate. ATP + Tetrahydrofolate + L-Glutamate <=> ADP + Orthophosphate + THF-L-glutamate (R00942, EC 6.3.2.17). Catalysed by dihydrofolate synthase / folylpolyglutamate synthase: AERYTH_12075.
Folate => Tetrahydrofolate. Tetrahydrofolate + 2 NADP+ <=> Folate + 2 NADPH + 2 H+ (R00940, EC 1.5.1.3). Catalysed by dihydrofolate reductase: AERYTH_07715.
Dihydrofolate <=> Folate. Dihydrofolate + NADP+ <=> Folate + NADPH + H+ (R02236, EC 1.5.1.3). Catalysed by dihydrofolate reductase: AERYTH_07715.
Thiamine => 5-(2-Hydroxyethyl)-4-methylthiazole + 4-Amino-5-hydroxymethyl-2-methylpyrimidine. Thiamine + H2O <=> 4-Amino-5-hydroxymethyl-2-methylpyrimidine + 5-(2-Hydroxyethyl)-4-methylthiazole + H+ (R02133, EC 3.5.99.2). Catalysed by thiaminase (transcriptional activator TenA): AERYTH_07070.
4-Amino-5-hydroxymethyl-2-methylpyrimidine => 4-Amino-2-methyl-5-(phosphooxymethyl)pyrimidine. ATP + 4-Amino-5-hydroxymethyl-2-methylpyrimidine <=> ADP + 4-Amino-2-methyl-5-(phosphooxymethyl)pyrimidine (R03471, EC 2.7.1.49). Catalysed by hydroxymethylpyrimidine/phosphomethylpyrimidine kinase: AERYTH_07065.
5-(2-Hydroxyethyl)-4-methylthiazole => 4-Methyl-5-(2-phosphooxyethyl)thiazole. ATP + 5-(2-Hydroxyethyl)-4-methylthiazole <=> ADP + 4-Methyl-5-(2-phosphooxyethyl)thiazole (R04448, EC 2.7.1.50). Catalysed by hydroxyethylthiazole kinase: AERYTH_07055.
Enzyme N6-(dihydrolipoyl)lysine <=> Enzyme N6-(lipoyl)lysine. Enzyme N6-(dihydrolipoyl)lysine + NAD+ <=> Enzyme N6-(lipoyl)lysine + NADH + H+ (R07618, EC 1.8.1.4). Catalysed by dihydrolipoyl dehydrogenase: AERYTH_10830.
L-Methionine => S-Adenosyl-L-methionine. Orthophosphate + Diphosphate + S-Adenosyl-L-methionine <=> ATP + L-Methionine + H2O (R00177, EC 2.5.1.6). Catalysed by S-adenosylmethionine synthetase: AERYTH_09605.
Nicotinamide => Nicotinate. Nicotinamide + H2O <=> Nicotinate + Ammonia (R01268, EC 3.5.1.19). Catalysed by nicotinamidase/pyrazinamidase: AERYTH_05495.
Nicotinate => Nicotinate D-ribonucleotide. Nicotinate D-ribonucleotide + Diphosphate + ADP + Orthophosphate <=> Nicotinate + 5-Phospho-alpha-D-ribose 1-diphosphate + ATP + H2O + H+ (R01724, EC 6.3.4.21). Catalysed by nicotinate phosphoribosyltransferase: AERYTH_05500.
Cob(I)alamin => Cobamide coenzyme. ATP + Cob(I)alamin <=> Triphosphate + Cobamide coenzyme (R01492, EC 2.5.1.17). Catalysed by cob(I)alamin adenosyltransferase: AERYTH_06735; cob(I)alamin adenosyltransferase: AERYTH_14625.
3-(4-Hydroxyphenyl)pyruvate => Homogentisate. 3-(4-Hydroxyphenyl)pyruvate + Oxygen <=> Homogentisate + CO2 (R02521, EC 1.13.11.27). Catalysed by 4-hydroxyphenylpyruvate dioxygenase: AERYTH_13770.
L-Cysteine => [Enzyme]-S-sulfanylcysteine. [Enzyme]-cysteine + L-Cysteine <=> [Enzyme]-S-sulfanylcysteine + L-Alanine (R07460, EC 2.8.1.7). Catalysed by cysteine desulfurase: AERYTH_06955, AERYTH_06960.
Reduced FMN => Dimethylbenzimidazole. Reduced FMN + Oxygen <=> Dimethylbenzimidazole + D-Erythrose 4-phosphate + H2O (R09083, EC 1.13.11.79). Catalysed by 5,6-dimethylbenzimidazole synthase: AERYTH_08050.
7,8-Dihydrobiopterin => Tetrahydrobiopterin. Tetrahydrobiopterin + NADP+ <=> 7,8-Dihydrobiopterin + NADPH + H+ (R11765, EC 1.5.1.3). Catalysed by dihydrofolate reductase: AERYTH_07715.
THF-polyglutamate <=> THF-polyglutamate. ATP + THF-polyglutamate(n) + L-Glutamate <=> ADP + Orthophosphate + THF-polyglutamate(n+1) (R04241, EC 6.3.2.17). Catalysed by dihydrofolate synthase / folylpolyglutamate synthase: AERYTH_12075.

This pathway is Biosynthesis of cofactors - Aeromicrobium erythreum.
KEGG pathway aer01240

[Modules complete in this genome]
Tetrahydrofolate biosynthesis, GTP => THF (M00126)
Adenine ribonucleotide biosynthesis, IMP => ADP,ATP (M00049)
Pyrimidine ribonucleotide biosynthesis, UMP => UDP/UTP,CDP/CTP (M00052)
NAD biosynthesis, aspartate => quinolinate => NAD (M00115)
Coenzyme A biosynthesis, pantothenate => CoA (M00120)
Cobalamin biosynthesis, cobyrinate a,c-diamide => cobalamin (M00122)
Siroheme biosynthesis, glutamyl-tRNA => siroheme (M00846)
Lipoic acid biosynthesis, plants and bacteria, octanoyl-ACP => dihydrolipoyl-E2/H (M00881)
Heme biosynthesis, bacteria, glutamyl-tRNA => coproporphyrin III => heme (M00926)
Pyridoxal phosphate biosynthesis, R5P + glyceraldehyde-3P + glutamine => pyridoxal-P (M00916)
